Cardiolipin Biosynthesis CL(22:5(7Z,10Z,13Z,16Z,19Z)/16:1(9Z)/22:6(4Z,7Z,10Z,13Z,16Z,19Z)/20:2(11Z,14Z)) (SMP0237103)

Organism: Homo sapiens
Category: Metabolite Pathway / Metabolic

Reactions among these elements
1. Dihydroxyacetone phosphate + NADH => Glycerol 3-phosphate + NAD; catalysed by Glycerol-3-phosphate dehydrogenase [NAD(+)], cytoplasmic (GPD1)
2. Clupanodonoyl-CoA + Glycerol 3-phosphate => Coenzyme A + LysoPA(22:5(7Z,10Z,13Z,16Z,19Z)/0:0); catalysed by Glycerol-3-phosphate acyltransferase (GPAM)
3. LysoPA(22:5(7Z,10Z,13Z,16Z,19Z)/0:0) + Palmitoleyl-CoA => PA(22:5(7Z,10Z,13Z,16Z,19Z)/16:1(9Z)) + Coenzyme A; catalysed by 1-Acyl-sn-glycerol-3-phosphate acyltransferase epsilon (AGPAT5)
4. Cytidine triphosphate + PA(22:5(7Z,10Z,13Z,16Z,19Z)/16:1(9Z)) => Pyrophosphate + CDP-DG(22:5(7Z,10Z,13Z,16Z,19Z)/16:1(9Z)); catalysed by Phosphatidate cytidylyltransferase 2 (CDS2)
5. CDP-DG(22:5(7Z,10Z,13Z,16Z,19Z)/16:1(9Z)) + Glycerol 3-phosphate => PGP(22:5(7Z,10Z,13Z,16Z,19Z)/16:1(9Z)) + Cytidine monophosphate; catalysed by CDP-diacylglycerol--glycerol-3-phosphate 3-phosphatidyltransferase, mitochondrial (PGS1)

Proteins
Glycerol-3-phosphate dehydrogenase [NAD(+)], cytoplasmic (GPD1, P21695); 1-Acyl-sn-glycerol-3-phosphate acyltransferase epsilon (AGPAT5, Q9NUQ2); Phosphatidate cytidylyltransferase 2 (CDS2, O95674); CDP-diacylglycerol--glycerol-3-phosphate 3-phosphatidyltransferase, mitochondrial (PGS1, Q32NB8); Phosphatidylglycerophosphatase and protein-tyrosine phosphatase 1 (PTPMT1, Q8WUK0); Cardiolipin synthase (CRLS1, Q9UJA2); Glycerol-3-phosphate acyltransferase

Genes in the diagram
GPAM

Metabolites
CDP-DG(22:5(7Z,10Z,13Z,16Z,19Z)/16:1(9Z)); CDP-DG(22:6(4Z,7Z,10Z,13Z,16Z,19Z)/20:2(11Z,14Z)); Clupanodonoyl-CoA; Coenzyme A; Cytidine monophosphate; Cytidine triphosphate; Dihydroxyacetone phosphate; Glycerol 3-phosphate; Hydrogen Ion; LysoPA(22:5(7Z,10Z,13Z,16Z,19Z)/0:0); NAD; NADH; PA(22:5(7Z,10Z,13Z,16Z,19Z)/16:1(9Z)); Palmitoleyl-CoA; PG(16:0/16:0); PGP(22:5(7Z,10Z,13Z,16Z,19Z)/16:1(9Z)); Phosphate; Pyrophosphate; Water

Summary
Cardiolipin (CL) is an important component of the inner mitochondrial membrane where it constitutes about 20% of the total lipid composition. It is essential for the optimal function of numerous enzymes that are involved in mitochondrial energy metabolism (Wikipedia). Cardiolipin biosynthesis occurs mainly in the mitochondria, but there also exists an alternative synthesis route for CDP-diacylglycerol that takes place in the endoplasmic reticulum. This second route may supplement this pathway. All membrane-localized enzymes are coloured dark green in the image. First, dihydroxyacetone phosphate (or glycerone phosphate) from glycolysis is used by the cytosolic enzyme glycerol-3-phosphate dehydrogenase [NAD(+)] to synthesize sn-glycerol 3-phosphate. Second, the mitochondrial outer membrane enzyme glycerol-3-phosphate acyltransferase esterifies an acyl-group to the sn-1 position of sn-glycerol 3-phosphate to form 1-acyl-sn-glycerol 3-phosphate (lysophosphatidic acid or LPA). Third, the enzyme 1-acyl-sn-glycerol-3-phosphate acyltransferase converts LPA into phosphatidic acid (PA or 1,2-diacyl-sn-glycerol 3-phosphate) by esterifying an acyl-group to the sn-2 position of the glycerol backbone. PA is then transferred to the inner mitochondrial membrane to continue cardiolipin synthesis. Fourth, magnesium-dependent phosphatidate cytidylyltransferase catalyzes the conversion of PA into CDP-diacylglycerol. Fifth, CDP-diacylglycerol--glycerol-3-phosphate 3-phosphatidyltransferase synthesizes phosphatidylglycerophosphate (PGP). Sixth, phosphatidylglycerophosphatase and protein-tyrosine phosphatase dephosphorylates PGP to form phosphatidylglycerol (PG). Last, cardiolipin synthase catalyzes the synthesis of cardiolipin by transferring a phosphatidyl group from a second CDP-diacylglycerol to PG. It requires a divalent metal cation cofactor.

References
PMID 16678169, PMID 21173190, PMID 22409430, PMID 18238778, PMID 24549054, PMID 7772607, PMID 14702039, PMID 17974005